Glycine, serine and threonine metabolism in an organism or community that the file does not name
Subsystem of SRR9275023.asm1 (Gibbons-Lab/2021_microbiome_course_data), a genome-scale metabolic model of an organism or community that the file does not name. It holds 8 reactions and 8 genes.
The model file names no subsystems; reactions are grouped by the subsystem or pathway that their identifiers have in BiGG, VMH, KEGG or MetaCyc, so a group may be only a fragment of its pathway.

reaction | equation | compartment | EC | gene rule | PMID
ALAS | Glycine + H+ + Succinyl-CoA <=> 5-Amino-4-oxopentanoate + CO2 + CoA | cytosol | - | - | -
CHOLD3 | Choline + NADP+ => Betaine aldehyde + H+ + NADPH | cytosol | - | k141_33_25 or k141_70_53 | -
DABAAT | L-2,4-Diaminobutanoate + 2-Oxoglutarate + H+ => L-Aspartate 4-semialdehyde + L-Glutamate | cytosol | 2.6.1.76 | k141_22_4 | -
Glycine-cleavage complex | Glycine + H+ + Lipoylprotein S2X => S Aminomethyldihydrolipoylprotein CH6NS2X + CO2 | cytosol | 1.4.4.2 | k141_20_18 or (k141_20_18 and k141_70_3) | -
2-Oxobutanoate dehydrogenase, cytosolic | 2-Oxobutanoate + CoA + NAD+ => CO2 + NADH + Propanoyl-CoA | cytosol | - | k141_60_7 or k141_70_3 | -
SERDA | L-Serine => 2-aminoprop-2-enoate + H2O + H+ | cytosol | - | k141_51_47 | -
APDH | 2-aminoprop-2-enoate + H2O + H+ => Ammonium + Pyruvate | cytosol | - | - | -
L-serine ammonia-lyase | L-Serine => H+ + Ammonia + Pyruvate | cytosol | 4.3.1.15, 4.3.1.17, 4.3.1.19 | k141_54_54 | -